One subsystem of blankName (saracardoso/Metabolic_Models), a genome-scale metabolic model of Homo sapiens: 38 reactions and 12 genes.

1. MAR03170, EC 1.3.8.7, 1.3.8.8, 1.3.8.9, 1.3.99.-
   FAD + heneicosanoyl-CoA → (2E)-heneicosenoyl-CoA + FADH2  (mitochondria)
   Genes: ACADVL or ACADL or ACADM or ACAD9

2. MAR03171, EC 4.2.1.17
   (2E)-heneicosenoyl-CoA + H2O → 3-hydroxyheneicosanoyl-CoA  (mitochondria)
   Genes: HADHA and EHHADH and ECHS1

3. MAR03172, EC 1.1.1.35, 1.1.1.211
   3-hydroxyheneicosanoyl-CoA + NAD+ → 3-oxoheneicosanoyl-CoA + H+ + NADH  (mitochondria)
   Genes: HSD17B10 and HADHA and HADH

4. MAR03173, EC 2.3.1.16, 1.1.1.211
   3-oxoheneicosanoyl-CoA + CoA → acetyl-CoA + nonadecanoyl-CoA  (mitochondria)
   Genes: HADHA and HADHB and ACAA2

5. MAR03174, EC 1.3.8.7, 1.3.8.8, 1.3.8.9, 1.3.99.-
   FAD + nonadecanoyl-CoA → (2E)-nonadecenoyl-CoA + FADH2  (mitochondria)
   Genes: ACADVL or ACADL or ACADM or ACAD9

6. MAR03175, EC 4.2.1.17
   (2E)-nonadecenoyl-CoA + H2O → 3-hydroxynonadecanoyl-CoA  (mitochondria)
   Genes: HADHA and EHHADH and ECHS1

7. MAR03176, EC 1.1.1.35, 1.1.1.211
   3-hydroxynonadecanoyl-CoA + NAD+ → 3-oxononadecanoyl-CoA + H+ + NADH  (mitochondria)
   Genes: HSD17B10 and HADHA and HADH

8. MAR03177, EC 2.3.1.16, 1.1.1.211
   3-oxononadecanoyl-CoA + CoA → acetyl-CoA + heptadecanoyl-CoA  (mitochondria)
   Genes: HADHA and HADHB and ACAA2

9. MAR03178, EC 1.3.8.7, 1.3.8.8, 1.3.8.9, 1.3.99.-
   FAD + heptadecanoyl-CoA → (2E)-heptadecenoyl-CoA + FADH2  (mitochondria)
   Genes: ACADVL or ACADL or ACADM or ACAD9

10. MAR03179, EC 4.2.1.17
   (2E)-heptadecenoyl-CoA + H2O → 3-hydroxyheptadecanoyl-CoA  (mitochondria)
   Genes: HADHA and EHHADH and ECHS1

11. MAR03180, EC 1.1.1.35, 1.1.1.211
   3-hydroxyheptadecanoyl-CoA + NAD+ → 3-oxoheptadecanoyl-CoA + H+ + NADH  (mitochondria)
   Genes: HSD17B10 and HADHA and HADH

12. MAR03181, EC 2.3.1.16, 1.1.1.211
   3-oxoheptadecanoyl-CoA + CoA → acetyl-CoA + pentadecanoyl-CoA  (mitochondria)
   Genes: HADHA and HADHB and ACAA2

13. MAR03182, EC 1.3.8.7, 1.3.8.8, 1.3.8.9, 1.3.99.-
   FAD + pentadecanoyl-CoA → (2E)-pentadecenoyl-CoA + FADH2  (mitochondria)
   Genes: ACADVL or ACADL or ACADM or ACAD9

14. MAR03183, EC 4.2.1.17
   (2E)-pentadecenoyl-CoA + H2O → 3-hydroxypentadecanoyl-CoA  (mitochondria)
   Genes: HADHA and EHHADH and ECHS1

15. MAR03184, EC 1.1.1.35, 1.1.1.211
   3-hydroxypentadecanoyl-CoA + NAD+ → 3-oxopentadecanoyl-CoA + H+ + NADH  (mitochondria)
   Genes: HSD17B10 and HADHA and HADH

16. MAR03185, EC 2.3.1.16, 1.1.1.211
   3-oxopentadecanoyl-CoA + CoA → acetyl-CoA + tridecanoyl-CoA  (mitochondria)
   Genes: HADHA and HADHB and ACAA2

17. MAR03186, EC 1.3.8.7, 1.3.8.8, 1.3.8.9, 1.3.99.-
   FAD + tridecanoyl-CoA → (2E)-tridecenoyl-CoA + FADH2  (mitochondria)
   Genes: ACADVL or ACADL or ACADM or ACAD9

18. MAR03187, EC 4.2.1.17
   (2E)-tridecenoyl-CoA + H2O → 3-hydroxytridecanoyl-CoA  (mitochondria)
   Genes: HADHA and EHHADH and ECHS1

19. MAR03188, EC 1.1.1.35, 1.1.1.211
   3-hydroxytridecanoyl-CoA + NAD+ → 3-oxotridecanoyl-CoA + H+ + NADH  (mitochondria)
   Genes: HSD17B10 and HADHA and HADH

20. MAR03189, EC 2.3.1.16, 1.1.1.211
   3-oxotridecanoyl-CoA + CoA → acetyl-CoA + undecanoyl-CoA  (mitochondria)
   Genes: HADHA and HADHB and ACAA2

21. MAR03190, EC 1.3.8.7, 1.3.99.-
   FAD + undecanoyl-CoA → (2E)-undecenoyl-CoA + FADH2  (mitochondria)
   Genes: ACADM or ACAD9

22. MAR03191, EC 4.2.1.17
   (2E)-undecenoyl-CoA + H2O → 3-hydroxyundecanoyl-CoA  (mitochondria)
   Genes: HADHA and EHHADH and ECHS1

23. MAR03192, EC 1.1.1.35, 1.1.1.211
   3-hydroxyundecanoyl-CoA + NAD+ → 3-oxoundecanoyl-CoA + H+ + NADH  (mitochondria)
   Genes: HSD17B10 and HADHA and HADH

24. MAR03193, EC 2.3.1.16, 1.1.1.211
   3-oxoundecanoyl-CoA + CoA → acetyl-CoA + nonanoyl-CoA  (mitochondria)
   Genes: HADHA and HADHB and ACAA2

25. MAR03194, EC 1.3.8.7, 1.3.99.-
   FAD + nonanoyl-CoA → (2E)-nonenoyl-CoA + FADH2  (mitochondria)
   Genes: ACADM or ACAD9

26. MAR03195, EC 4.2.1.17
   (2E)-nonenoyl-CoA + H2O → 3-hydroxynonanoyl-CoA  (mitochondria)
   Genes: HADHA and EHHADH and ECHS1

27. MAR03196, EC 1.1.1.35, 1.1.1.211
   3-hydroxynonanoyl-CoA + NAD+ → 3-oxononanoyl-CoA + H+ + NADH  (mitochondria)
   Genes: HSD17B10 and HADHA and HADH

28. MAR03197, EC 2.3.1.16, 1.1.1.211
   3-oxononanoyl-CoA + CoA → acetyl-CoA + heptanoyl-CoA  (mitochondria)
   Genes: HADHA and HADHB and ACAA2

29. MAR03198, EC 1.3.8.7, 1.3.99.-
   FAD + heptanoyl-CoA → (2E)-heptenoyl-CoA + FADH2  (mitochondria)
   Genes: ACADM or ACAD9

30. MAR03199, EC 4.2.1.17
   (2E)-heptenoyl-CoA + H2O → 3-hydroxyheptanoyl-CoA  (mitochondria)
   Genes: HADHA and EHHADH and ECHS1

31. MAR03200, EC 1.1.1.35, 1.1.1.211
   3-hydroxyheptanoyl-CoA + NAD+ → 3-oxoheptanoyl-CoA + H+ + NADH  (mitochondria)
   Genes: HSD17B10 and HADHA and HADH

32. MAR03201, EC 2.3.1.16, 1.1.1.211
   3-oxoheptanoyl-CoA + CoA → acetyl-CoA + pentanoyl-CoA  (mitochondria)
   Genes: HADHA and HADHB and ACAA2

33. MAR03202, EC 1.3.8.5
   FAD + pentanoyl-CoA → (2E)-pentenoyl-CoA + FADH2  (mitochondria)
   Genes: ACADSB

34. MAR03203, EC 4.2.1.17
   (2E)-pentenoyl-CoA + H2O → 3-hydroxypentanoyl-CoA  (mitochondria)
   Genes: HADHA and EHHADH and ECHS1

35. MAR03204, EC 1.1.1.35, 1.1.1.211
   3-hydroxypentanoyl-CoA + NAD+ → 3-oxopentanoyl-CoA + H+ + NADH  (mitochondria)
   Genes: HSD17B10 and HADHA and HADH

36. MAR03205, EC 2.3.1.16, 1.1.1.211
   3-oxopentanoyl-CoA + CoA → acetyl-CoA + propanoyl-CoA  (mitochondria)
   Genes: HADHA and HADHB and ACAA2
   KEGG R00927

37. MAR03396
   (10Z)-heptadecenoyl-CoA + 7 CoA + 6 FAD + 7 H2O + 7 NAD+ → 7 acetyl-CoA + 6 FADH2 + 7 H+ + 7 NADH + propanoyl-CoA  (mitochondria) Closed in the default model.

38. MAR03397
   9-heptadecenoyl-CoA + 7 CoA + 6 FAD + 7 H2O + 7 NAD+ → 7 acetyl-CoA + 6 FADH2 + 7 H+ + 7 NADH + propanoyl-CoA  (mitochondria) Closed in the default model.

Subsystem: Beta oxidation of odd-chain fatty acids (mitochondrial)